Biosynthesis of unsaturated fatty acids in Yarrowia lipolytica
Subsystem of v4.1.2 (Halion1/dFBA-Y.lipo), a genome-scale metabolic model of Yarrowia lipolytica. It holds 79 reactions and 17 genes.

1. acetyl-CoA C-acyltransferase (palmitoyl-CoA) (y000100), EC 2.3.1.16
   3-oxooctadecanoyl-CoA + coenzyme A -> acetyl-CoA + palmitoyl-CoA  (peroxisome)
   Genes: YALI0E18568g
   Note: Reaction included due to orthology and bidirectional BLAST with S. cerevisiae gene, added by getModelFromHomology

2. acyl-CoA oxidase (hexadecanoyl-CoA) (y000123), EC 1.3.3.6
   oxygen + palmitoyl-CoA -> hexadec-2-enoyl-CoA + hydrogen peroxide  (peroxisome)
   Genes: YALI0D24750g

3. peroxisomal acyl-CoA thioesterase (y000847), EC 3.1.2.2
   H2O + palmitoyl-CoA -> coenzyme A + H+ + palmitate  (peroxisome)
   Genes: YALI0F14729g
   Evidence: PMID 10092594
   Note: Reaction included due to orthology with S. cerevisiae gene, added by getModelFromHomology

4. acetyl-CoA C-acyltransferase (tetracosanoyl-CoA) (y000101), EC 2.3.1.16
   3-oxohexacosanoyl-CoA + coenzyme A -> acetyl-CoA + tetracosanoyl-CoA  (peroxisome)
   Genes: YALI0E18568g
   Note: Reaction included due to orthology and bidirectional BLAST with S. cerevisiae gene, added by getModelFromHomology

5. acyl-CoA oxidase (tetracosanoyl-CoA) (y002241), EC 1.3.3.6
   oxygen + tetracosanoyl-CoA -> hydrogen peroxide + trans-tetracos-2-enoyl-CoA  (peroxisome)
   Genes: YALI0E32835g or YALI0E06567g or YALI0D24750g or YALI0C23859g or YALI0E27654g or YALI0F10857g
   Evidence: PMID 12697341
   Note: POX2, POX4, POX5

6. acetyl-CoA C-acyltransferase (myristoyl-CoA) (y000102), EC 2.3.1.16
   3-oxopalmitoyl-CoA + coenzyme A -> acetyl-CoA + myristoyl-CoA  (peroxisome)
   Genes: YALI0E18568g
   Note: Reaction included due to orthology and bidirectional BLAST with S. cerevisiae gene, added by getModelFromHomology

7. acyl-CoA oxidase (tetradecanoyl-CoA) (y000125), EC 1.3.3.6
   myristoyl-CoA + oxygen -> hydrogen peroxide + trans-tetradec-2-enoyl-CoA  (peroxisome)
   Genes: YALI0D24750g

8. peroxisomal acyl-CoA thioesterase (y000848), EC 3.1.2.2
   H2O + myristoyl-CoA -> coenzyme A + H+ + myristate  (peroxisome)
   Genes: YALI0F14729g
   Evidence: PMID 10092594
   Note: Reaction included due to orthology with S. cerevisiae gene, added by getModelFromHomology

9. acetyl-CoA C-acyltransferase (lauroyl-CoA) (y000105), EC 2.3.1.16
   3-oxotetradecanoyl-CoA + coenzyme A -> acetyl-CoA + lauroyl-CoA  (peroxisome)
   Genes: YALI0E18568g
   Note: Reaction included due to orthology and bidirectional BLAST with S. cerevisiae gene, added by getModelFromHomology

10. acyl-CoA oxidase (dodecanoyl-CoA) (y000121), EC 1.3.3.6
   lauroyl-CoA + oxygen -> hydrogen peroxide + trans-dodec-2-enoyl-CoA  (peroxisome)
   Genes: YALI0D24750g

11. peroxisomal acyl-CoA thioesterase (y000845), EC 3.1.2.2
   H2O + lauroyl-CoA -> coenzyme A + H+ + laurate  (peroxisome)
   Genes: YALI0F14729g
   Evidence: PMID 10092594
   Note: Reaction included due to orthology with S. cerevisiae gene, added by getModelFromHomology

12. acetyl-CoA C-acyltransferase (octanoyl-CoA) (y000106), EC 2.3.1.16
   3-oxodecanoyl-CoA + coenzyme A -> acetyl-CoA + octanoyl-CoA  (peroxisome)
   Genes: YALI0E18568g
   Note: Reaction included due to orthology and bidirectional BLAST with S. cerevisiae gene, added by getModelFromHomology

13. peroxisomal acyl-CoA thioesterase (y000850), EC 3.1.2.2
   H2O + octanoyl-CoA -> coenzyme A + H+ + octanoate  (peroxisome)
   Genes: YALI0F14729g
   Evidence: PMID 10092594
   Note: Reaction included due to orthology with S. cerevisiae gene, added by getModelFromHomology

14. acyl-CoA oxidase (octanoyl-CoA) (y002238), EC 1.3.3.6
   octanoyl-CoA + oxygen -> hydrogen peroxide + trans-oct-2-enoyl-CoA  (peroxisome)
   Genes: YALI0D24750g or YALI0D27654g or YALI0C23859g
   Evidence: PMID 12697341
   Note: POX3, POX4, POX5

15. acetyl-CoA C-acyltransferase (decanoyl-CoA) (y000107), EC 2.3.1.16
   3-oxolauroyl-CoA + coenzyme A -> acetyl-CoA + decanoyl-CoA  (peroxisome)
   Genes: YALI0E18568g
   Note: Reaction included due to orthology and bidirectional BLAST with S. cerevisiae gene, added by getModelFromHomology

16. acyl-CoA oxidase (decanoyl-CoA) (y000120), EC 1.3.3.6
   decanoyl-CoA + oxygen -> hydrogen peroxide + trans-dec-2-enoyl-CoA  (peroxisome)
   Genes: YALI0D24750g

17. peroxisomal acyl-CoA thioesterase (y000844), EC 3.1.2.2
   decanoyl-CoA + H2O -> coenzyme A + decanoate + H+  (peroxisome)
   Genes: YALI0F14729g
   Evidence: PMID 10092594
   Note: Reaction included due to orthology with S. cerevisiae gene, added by getModelFromHomology

18. acyl-CoA oxidase (hexacosanoyl-CoA) (y000122), EC 1.3.3.6
   hexacosanoyl-CoA + oxygen -> hydrogen peroxide + trans-hexacos-2-enoyl-CoA  (peroxisome)
   Genes: YALI0D24750g

19. 3-oxoacyl-ACP reductase (3-hydroxybutanoyl-ACP) (y002145), EC 1.1.1.100
   H+ + NADPH + acetoacetyl-ACP -> NADP(+) + 3-hydroxybutanoyl-ACP  (mitochondrion)
   Genes: YALI0C19965g or YALI0D05929g or YALI0F29975g
   Evidence: PMID 9388293
   Note: Reaction included due to orthology with S. cerevisiae gene, added by getModelFromHomology

20. 3-oxoacyl-ACP reductase (3-hydroxyhexanoyl-ACP) (y002146), EC 1.1.1.100
   H+ + NADPH + 3-oxo-hexanoyl-ACP -> NADP(+) + 3-hydroxyhexanoyl-ACP  (mitochondrion)
   Genes: YALI0C19965g or YALI0D05929g or YALI0F29975g
   Evidence: PMID 9388293
   Note: Reaction included due to orthology with S. cerevisiae gene, added by getModelFromHomology

21. 3-oxoacyl-ACP reductase (3-hydroxyoctanoyl-ACP) (y002147), EC 1.1.1.100
   H+ + NADPH + 3-oxo-octanoyl-ACP -> NADP(+) + 3-hydroxyoctanoyl-ACP  (mitochondrion)
   Genes: YALI0C19965g or YALI0D05929g or YALI0F29975g
   Evidence: PMID 9388293
   Note: Reaction included due to orthology with S. cerevisiae gene, added by getModelFromHomology

22. elongase I (3-oxotetradecanoyl-CoA) (y002154), EC 2.3.1.199
   lauroyl-CoA + malonyl-CoA + H+ -> carbon dioxide + coenzyme A + 3-oxotetradecanoyl-CoA  (endoplasmic reticulum membrane)
   Genes: YALI0B20196g
   Evidence: PMID 22345606
   Note: Reaction included due to bidirectional BLAST with S. cerevisiae gene, added by getModelFromHomology

23. B-ketoacyl-CoA reductase ((S)-3-hydroxytetradecanoyl-CoA) (y002161), EC 1.1.1.330
   H+ + 3-oxotetradecanoyl-CoA + NADPH -> NADP(+) + (S)-3-hydroxytetradecanoyl-CoA  (endoplasmic reticulum membrane)
   Genes: YALI0A06787g
   Evidence: PMID 22345606
   Note: Reaction included due to orthology and bidirectional BLAST with S. cerevisiae gene, added by getModelFromHomology

24. B-hydroxyacyl-CoA dehydratase (trans-tetradec-2-enoyl-CoA) (y002168), EC 4.2.1.134
   (S)-3-hydroxytetradecanoyl-CoA <-> H2O + trans-tetradec-2-enoyl-CoA  (endoplasmic reticulum membrane)
   Genes: YALI0F11935g
   Evidence: PMID 22345606
   Note: Reaction included due to orthology with S. cerevisiae gene, added by getModelFromHomology

25. trans-2-enoyl-CoA reductase (n-C14:0CoA) (y002175), EC 1.3.1.93
   H+ + NADPH + trans-tetradec-2-enoyl-CoA -> myristoyl-CoA + NADP(+)  (endoplasmic reticulum membrane)
   Genes: YALI0A04983g
   Evidence: PMID 22345606
   Note: Reaction included due to orthology with S. cerevisiae gene, added by getModelFromHomology

26. elongase I (3-oxopalmitoyl-CoA) (y002155), EC 2.3.1.199
   malonyl-CoA + H+ + myristoyl-CoA -> carbon dioxide + coenzyme A + 3-oxopalmitoyl-CoA  (endoplasmic reticulum membrane)
   Genes: YALI0B20196g
   Evidence: PMID 22345606
   Note: Reaction included due to bidirectional BLAST with S. cerevisiae gene, added by getModelFromHomology

27. B-ketoacyl-CoA reductase ((S)-3-hydroxypalmitoyl-CoA) (y002162), EC 1.1.1.330
   H+ + 3-oxopalmitoyl-CoA + NADPH -> NADP(+) + (S)-3-hydroxypalmitoyl-CoA  (endoplasmic reticulum membrane)
   Genes: YALI0A06787g
   Evidence: PMID 22345606
   Note: Reaction included due to orthology and bidirectional BLAST with S. cerevisiae gene, added by getModelFromHomology

28. B-hydroxyacyl-CoA dehydratase (trans-hexadec-2-enoyl-CoA) (y002169), EC 4.2.1.134
   (S)-3-hydroxypalmitoyl-CoA <-> H2O + trans-hexadec-2-enoyl-CoA  (endoplasmic reticulum membrane)
   Genes: YALI0F11935g
   Evidence: PMID 22345606
   Note: Reaction included due to orthology with S. cerevisiae gene, added by getModelFromHomology

29. trans-2-enoyl-CoA reductase (n-C16:0CoA) (y002176), EC 1.3.1.93
   H+ + NADPH + trans-hexadec-2-enoyl-CoA -> palmitoyl-CoA + NADP(+)  (endoplasmic reticulum membrane)
   Genes: YALI0A04983g
   Evidence: PMID 22345606
   Note: Reaction included due to orthology with S. cerevisiae gene, added by getModelFromHomology

30. elongase II (3-oxooctadecanoyl-CoA) (y002156), EC 2.3.1.199
   malonyl-CoA + H+ + palmitoyl-CoA -> carbon dioxide + coenzyme A + 3-oxooctadecanoyl-CoA  (endoplasmic reticulum membrane)
   Genes: YALI0B20196g
   Evidence: PMID 22345606
   Note: Reaction included due to bidirectional BLAST with S. cerevisiae gene, added by getModelFromHomology

31. B-ketoacyl-CoA reductase (3-hydroxyoctadecanoyl-CoA) (y002163), EC 1.1.1.330
   H+ + 3-oxooctadecanoyl-CoA + NADPH -> NADP(+) + 3-hydroxyoctadecanoyl-CoA  (endoplasmic reticulum membrane)
   Genes: YALI0A06787g
   Evidence: PMID 22345606
   Note: Reaction included due to orthology and bidirectional BLAST with S. cerevisiae gene, added by getModelFromHomology

32. B-hydroxyacyl-CoA dehydratase (trans-octadec-2-enoyl-CoA) (y002170), EC 4.2.1.134
   3-hydroxyoctadecanoyl-CoA <-> H2O + trans-octadec-2-enoyl-CoA  (endoplasmic reticulum membrane)
   Genes: YALI0F11935g
   Evidence: PMID 22345606
   Note: Reaction included due to orthology with S. cerevisiae gene, added by getModelFromHomology

33. trans-2-enoyl-CoA reductase (n-C18:0CoA) (y002177), EC 1.3.1.93
   H+ + NADPH + trans-octadec-2-enoyl-CoA -> stearoyl-CoA + NADP(+)  (endoplasmic reticulum membrane)
   Genes: YALI0A04983g
   Evidence: PMID 22345606
   Note: Reaction included due to orthology with S. cerevisiae gene, added by getModelFromHomology

34. elongase II or III (3-oxoicosanoyl-CoA) (y002157), EC 2.3.1.199
   malonyl-CoA + H+ + stearoyl-CoA -> carbon dioxide + coenzyme A + 3-oxoicosanoyl-CoA  (endoplasmic reticulum membrane)
   Genes: YALI0B20196g
   Evidence: PMID 22345606
   Note: Reaction included due to orthology and bidirectional BLAST with S. cerevisiae gene, added by getModelFromHomology

35. B-ketoacyl-CoA reductase (3-hydroxyicosanoyl-CoA) (y002164), EC 1.1.1.330
   H+ + 3-oxoicosanoyl-CoA + NADPH -> NADP(+) + 3-hydroxyicosanoyl-CoA  (endoplasmic reticulum membrane)
   Genes: YALI0A06787g
   Evidence: PMID 22345606
   Note: Reaction included due to orthology and bidirectional BLAST with S. cerevisiae gene, added by getModelFromHomology

36. B-hydroxyacyl-CoA dehydratase (trans-icos-2-enoyl-CoA) (y002171), EC 4.2.1.134
   3-hydroxyicosanoyl-CoA <-> H2O + trans-icos-2-enoyl-CoA  (endoplasmic reticulum membrane)
   Genes: YALI0F11935g
   Evidence: PMID 22345606
   Note: Reaction included due to orthology with S. cerevisiae gene, added by getModelFromHomology

37. trans-2-enoyl-CoA reductase (n-C20:0CoA) (y002178), EC 1.3.1.93
   H+ + NADPH + trans-icos-2-enoyl-CoA -> icosanoyl-CoA + NADP(+)  (endoplasmic reticulum membrane)
   Genes: YALI0A04983g
   Evidence: PMID 22345606
   Note: Reaction included due to orthology with S. cerevisiae gene, added by getModelFromHomology

38. elongase II or III (3-oxodocosanoyl-CoA) (y002158), EC 2.3.1.199
   malonyl-CoA + H+ + icosanoyl-CoA -> carbon dioxide + coenzyme A + 3-oxodocosanoyl-CoA  (endoplasmic reticulum membrane)
   Genes: YALI0B20196g
   Evidence: PMID 22345606
   Note: Reaction included due to orthology and bidirectional BLAST with S. cerevisiae gene, added by getModelFromHomology

39. B-ketoacyl-CoA reductase (3-hydroxydocosanoyl-CoA) (y002165), EC 1.1.1.330
   H+ + 3-oxodocosanoyl-CoA + NADPH -> NADP(+) + 3-hydroxydocosanoyl-CoA  (endoplasmic reticulum membrane)
   Genes: YALI0A06787g
   Evidence: PMID 22345606
   Note: Reaction included due to orthology and bidirectional BLAST with S. cerevisiae gene, added by getModelFromHomology

40. B-hydroxyacyl-CoA dehydratase (trans-docos-2-enoyl-CoA) (y002172), EC 4.2.1.134
   3-hydroxydocosanoyl-CoA <-> H2O + trans-docos-2-enoyl-CoA  (endoplasmic reticulum membrane)
   Genes: YALI0F11935g
   Evidence: PMID 22345606
   Note: Reaction included due to orthology with S. cerevisiae gene, added by getModelFromHomology

41. trans-2-enoyl-CoA reductase (n-C22:0CoA) (y002179), EC 1.3.1.93
   H+ + NADPH + trans-docos-2-enoyl-CoA -> docosanoyl-CoA + NADP(+)  (endoplasmic reticulum membrane)
   Genes: YALI0A04983g
   Evidence: PMID 22345606
   Note: Reaction included due to orthology with S. cerevisiae gene, added by getModelFromHomology

42. elongase II or III (3-oxotetracosanoyl-CoA) (y002159), EC 2.3.1.199
   malonyl-CoA + H+ + docosanoyl-CoA -> carbon dioxide + coenzyme A + 3-oxotetracosanoyl-CoA  (endoplasmic reticulum membrane)
   Genes: YALI0B20196g
   Evidence: PMID 22345606
   Note: Reaction included due to orthology and bidirectional BLAST with S. cerevisiae gene, added by getModelFromHomology

43. B-ketoacyl-CoA reductase (3-hydroxytetracosanoyl-CoA) (y002166), EC 1.1.1.330
   H+ + 3-oxotetracosanoyl-CoA + NADPH -> NADP(+) + 3-hydroxytetracosanoyl-CoA  (endoplasmic reticulum membrane)
   Genes: YALI0A06787g
   Evidence: PMID 22345606
   Note: Reaction included due to orthology and bidirectional BLAST with S. cerevisiae gene, added by getModelFromHomology

44. B-hydroxyacyl-CoA dehydratase (trans-tetracos-2-enoyl-CoA) (y002173), EC 4.2.1.134
   3-hydroxytetracosanoyl-CoA <-> H2O + trans-tetracos-2-enoyl-CoA  (endoplasmic reticulum membrane)
   Genes: YALI0F11935g
   Evidence: PMID 22345606
   Note: Reaction included due to orthology with S. cerevisiae gene, added by getModelFromHomology

45. trans-2-enoyl-CoA reductase (n-C24:0CoA) (y002180), EC 1.3.1.93
   H+ + NADPH + trans-tetracos-2-enoyl-CoA -> tetracosanoyl-CoA + NADP(+)  (endoplasmic reticulum membrane)
   Genes: YALI0A04983g
   Evidence: PMID 22345606
   Note: Reaction included due to orthology with S. cerevisiae gene, added by getModelFromHomology

46. elongase III (3-oxohexacosanoyl-CoA) (y002160), EC 2.3.1.199
   malonyl-CoA + H+ + tetracosanoyl-CoA -> carbon dioxide + coenzyme A + 3-oxohexacosanoyl-CoA  (endoplasmic reticulum membrane)
   Genes: YALI0B20196g
   Evidence: PMID 22345606
   Note: Reaction included due to orthology and bidirectional BLAST with S. cerevisiae gene, added by getModelFromHomology

47. B-ketoacyl-CoA reductase ((S)-3-hydroxyhexacosanoyl-CoA) (y002167), EC 1.1.1.330
   H+ + 3-oxohexacosanoyl-CoA + NADPH -> NADP(+) + (S)-3-hydroxyhexacosanoyl-CoA  (endoplasmic reticulum membrane)
   Genes: YALI0A06787g
   Evidence: PMID 22345606
   Note: Reaction included due to orthology and bidirectional BLAST with S. cerevisiae gene, added by getModelFromHomology

48. B-hydroxyacyl-CoA dehydratase (trans-hexacos-2-enoyl-CoA) (y002174), EC 4.2.1.134
   (S)-3-hydroxyhexacosanoyl-CoA <-> H2O + trans-hexacos-2-enoyl-CoA  (endoplasmic reticulum membrane)
   Genes: YALI0F11935g
   Evidence: PMID 22345606
   Note: Reaction included due to orthology with S. cerevisiae gene, added by getModelFromHomology

49. trans-2-enoyl-CoA reductase (n-C26:0CoA) (y002181), EC 1.3.1.93
   H+ + NADPH + trans-hexacos-2-enoyl-CoA -> NADP(+) + hexacosanoyl-CoA  (endoplasmic reticulum membrane)
   Genes: YALI0A04983g
   Evidence: PMID 22345606
   Note: Reaction included due to orthology with S. cerevisiae gene, added by getModelFromHomology

50. stearoyl-CoA desaturase (n-C18:0CoA - n-C18:1CoA), ER membrane (y002183), EC 1.14.19.1
   H+ + stearoyl-CoA + oxygen + NADH -> 2 H2O + NAD + oleoyl-CoA  (endoplasmic reticulum membrane)
   Genes: YALI0C05951g
   Evidence: PMID 22345606
   Note: Reaction included due to orthology and bidirectional BLAST with S. cerevisiae gene, added by getModelFromHomology

51. palmitoyl-CoA desaturase (n-C16:0CoA - n-C16:1CoA), ER membrane (y002182), EC 1.14.19.1
   H+ + palmitoyl-CoA + oxygen + NADH -> 2 H2O + palmitoleoyl-CoA + NAD  (endoplasmic reticulum membrane)
   Genes: YALI0C05951g
   Evidence: PMID 22345606
   Note: Reaction included due to orthology and bidirectional BLAST with S. cerevisiae gene, added by getModelFromHomology

52. peroxisomal acyl-CoA thioesterase (16:1) (y002234), EC 3.1.2.2
   H2O + palmitoleoyl-CoA -> coenzyme A + H+ + palmitoleate  (peroxisome)
   Genes: YALI0F14729g
   Evidence: PMID 16490786
   Note: Reaction included due to orthology with S. cerevisiae gene, added by getModelFromHomology

53. peroxisomal acyl-CoA thioesterase (18:1) (y002235), EC 3.1.2.2
   H2O + oleoyl-CoA -> coenzyme A + H+ + oleate  (peroxisome)
   Genes: YALI0F14729g
   Evidence: PMID 16490786
   Note: Reaction included due to orthology with S. cerevisiae gene, added by getModelFromHomology

54. acyl-CoA oxidase (palmitoleoyl-CoA) (y002242), EC 1.3.3.6
   oxygen + palmitoleoyl-CoA -> hydrogen peroxide + trans-2,cis-9-hexadecadienoyl-CoA  (peroxisome)
   Genes: YALI0E32835g or YALI0E06567g or YALI0D24750g or YALI0C23859g or YALI0E27654g or YALI0F10857g
   Evidence: PMID 12697341
   Note: POX2, POX4, POX5

55. acyl-CoA oxidase (oleoyl-CoA) (y002245), EC 1.3.3.6
   oleoyl-CoA + oxygen -> hydrogen peroxide + trans-2,cis-9-octadecadienoyl-CoA  (peroxisome)
   Genes: YALI0E32835g or YALI0E06567g or YALI0D24750g or YALI0C23859g or YALI0E27654g or YALI0F10857g
   Evidence: PMID 12697341
   Note: POX2, POX4, POX5

56. acetyl-CoA C-acyltransferase (acetyl-CoA) (y002283), EC 2.3.1.16
   coenzyme A + acetoacetyl-CoA -> 2 acetyl-CoA  (peroxisome)
   Genes: YALI0E18568g
   Evidence: PMID 12697341
   Note: Reaction included due to orthology and bidirectional BLAST with S. cerevisiae gene, added by getModelFromHomology

57. acetyl-CoA C-acyltransferase (butanoyl-CoA) (y002284), EC 2.3.1.16
   coenzyme A + 3-oxohexanoyl-CoA -> acetyl-CoA + butanoyl-CoA  (peroxisome)
   Genes: YALI0E18568g
   Evidence: PMID 12697341
   Note: Reaction included due to orthology and bidirectional BLAST with S. cerevisiae gene, added by getModelFromHomology

58. peroxisomal acyl-CoA thioesterase (4:0) (y002232), EC 3.1.2.2
   H2O + butanoyl-CoA -> coenzyme A + H+ + butyrate  (peroxisome)
   Genes: YALI0F14729g
   Evidence: PMID 16490786
   Note: Reaction included due to orthology with S. cerevisiae gene, added by getModelFromHomology

59. acyl-CoA oxidase (butanoyl-CoA) (y002236), EC 1.3.3.6
   oxygen + butanoyl-CoA -> hydrogen peroxide + trans-but-2-enoyl-CoA  (peroxisome)
   Genes: YALI0D24750g or YALI0D27654g or YALI0C23859g
   Evidence: PMID 12697341
   Note: POX3, POX4, POX5

60. acetyl-CoA C-acyltransferase (hexanoyl-CoA) (y002285), EC 2.3.1.16
   coenzyme A + 3-oxooctanoyl-CoA -> acetyl-CoA + hexanoyl-CoA  (peroxisome)
   Genes: YALI0E18568g
   Evidence: PMID 12697341
   Note: Reaction included due to orthology and bidirectional BLAST with S. cerevisiae gene, added by getModelFromHomology

61. peroxisomal acyl-CoA thioesterase (6:0) (y002233), EC 3.1.2.2
   H2O + hexanoyl-CoA -> coenzyme A + H+ + hexanoate  (peroxisome)
   Genes: YALI0F14729g
   Evidence: PMID 16490786
   Note: Reaction included due to orthology with S. cerevisiae gene, added by getModelFromHomology

62. acyl-CoA oxidase (hexanoyl-CoA) (y002237), EC 1.3.3.6
   oxygen + hexanoyl-CoA -> hydrogen peroxide + trans-hex-2-enoyl-CoA  (peroxisome)
   Genes: YALI0D24750g or YALI0D27654g or YALI0C23859g
   Evidence: PMID 12697341
   Note: POX3, POX4, POX5

63. acetyl-CoA C-acyltransferase (stearoyl-CoA) (y002286), EC 2.3.1.16
   coenzyme A + 3-oxoicosanoyl-CoA -> acetyl-CoA + stearoyl-CoA  (peroxisome)
   Genes: YALI0E18568g
   Evidence: PMID 12697341
   Note: Reaction included due to orthology and bidirectional BLAST with S. cerevisiae gene, added by getModelFromHomology

64. acyl-CoA oxidase (octadecanoyl-CoA) (y000124), EC 1.3.3.6
   oxygen + stearoyl-CoA -> hydrogen peroxide + trans-octadec-2-enoyl-CoA  (peroxisome)
   Genes: YALI0D24750g

65. peroxisomal acyl-CoA thioesterase (y000849), EC 3.1.2.2
   H2O + stearoyl-CoA -> coenzyme A + H+ + stearate  (peroxisome)
   Genes: YALI0F14729g
   Evidence: PMID 10092594
   Note: Reaction included due to orthology with S. cerevisiae gene, added by getModelFromHomology

66. acetyl-CoA C-acyltransferase (icosanoyl-CoA) (y002287), EC 2.3.1.16
   coenzyme A + 3-oxodocosanoyl-CoA -> acetyl-CoA + icosanoyl-CoA  (peroxisome)
   Genes: YALI0E18568g
   Evidence: PMID 12697341
   Note: Reaction included due to orthology and bidirectional BLAST with S. cerevisiae gene, added by getModelFromHomology

67. acyl-CoA oxidase (icosanoyl-CoA) (y002239), EC 1.3.3.6
   oxygen + icosanoyl-CoA -> hydrogen peroxide + trans-icos-2-enoyl-CoA  (peroxisome)
   Genes: YALI0E32835g or YALI0E06567g or YALI0D24750g or YALI0C23859g or YALI0E27654g or YALI0F10857g
   Evidence: PMID 12697341
   Note: POX2, POX4, POX5

68. acetyl-CoA C-acyltransferase (docosanoyl-CoA) (y002288), EC 2.3.1.16
   coenzyme A + 3-oxotetracosanoyl-CoA -> acetyl-CoA + docosanoyl-CoA  (peroxisome)
   Genes: YALI0E18568g
   Evidence: PMID 12697341
   Note: Reaction included due to orthology and bidirectional BLAST with S. cerevisiae gene, added by getModelFromHomology

69. acyl-CoA oxidase (docosanoyl-CoA) (y002240), EC 1.3.3.6
   oxygen + docosanoyl-CoA -> hydrogen peroxide + trans-docos-2-enoyl-CoA  (peroxisome)
   Genes: YALI0E32835g or YALI0E06567g or YALI0D24750g or YALI0C23859g or YALI0E27654g or YALI0F10857g
   Evidence: PMID 12697341
   Note: POX2, POX4, POX5

70. acetyl-CoA C-acyltransferase (cis-tetradec-7-enoyl-CoA) (y002289), EC 2.3.1.16
   coenzyme A + 3-oxo-cis-hexadec-9-enoyl-CoA -> acetyl-CoA + cis-tetradec-7-enoyl-CoA  (peroxisome)
   Genes: YALI0E18568g
   Evidence: PMID 12697341
   Note: Reaction included due to orthology and bidirectional BLAST with S. cerevisiae gene, added by getModelFromHomology

71. acyl-CoA oxidase (cis-tetradec-7-enoyl-CoA) (y002243), EC 1.3.3.6
   oxygen + cis-tetradec-7-enoyl-CoA -> hydrogen peroxide + trans-2,cis-7-tetradecadienoyl-CoA  (peroxisome)
   Genes: YALI0E32835g or YALI0E06567g or YALI0D24750g or YALI0C23859g or YALI0E27654g or YALI0F10857g
   Evidence: PMID 12697341
   Note: POX2, POX4, POX5

72. acetyl-CoA C-acyltransferase (cis-dodec-5-enoyl-CoA) (y002290), EC 2.3.1.16
   coenzyme A + 3-oxo-cis-tetradec-7-enoyl-CoA -> acetyl-CoA + cis-dodec-5-enoyl-CoA  (peroxisome)
   Genes: YALI0E18568g
   Evidence: PMID 12697341
   Note: Reaction included due to orthology and bidirectional BLAST with S. cerevisiae gene, added by getModelFromHomology

73. acyl-CoA oxidase (cis-dodec-5-enoyl-CoA) (y002244), EC 1.3.3.6
   oxygen + cis-dodec-5-enoyl-CoA -> hydrogen peroxide + trans-2,cis-5-dodecadienoyl-CoA  (peroxisome)
   Genes: YALI0E32835g or YALI0E06567g or YALI0D24750g or YALI0C23859g or YALI0E27654g or YALI0F10857g
   Evidence: PMID 12697341
   Note: POX2, POX4, POX5

74. acetyl-CoA C-acyltransferase (cis-dec-3-enoyl-CoA) (y002291), EC 2.3.1.16
   coenzyme A + 3-oxo-cis-dodec-5-enoyl-CoA -> acetyl-CoA + cis-dec-3-enoyl-CoA  (peroxisome)
   Genes: YALI0E18568g
   Evidence: PMID 12697341
   Note: Reaction included due to orthology and bidirectional BLAST with S. cerevisiae gene, added by getModelFromHomology

75. acetyl-CoA C-acyltransferase (cis-hexadec-7-enoyl-CoA) (y002292), EC 2.3.1.16
   coenzyme A + 3-oxo-cis-octadec-9-enoyl-CoA -> acetyl-CoA + cis-hexadec-7-enoyl-CoA  (peroxisome)
   Genes: YALI0E18568g
   Evidence: PMID 12697341
   Note: Reaction included due to orthology and bidirectional BLAST with S. cerevisiae gene, added by getModelFromHomology

76. acyl-CoA oxidase (cis-hexadec-7-enoyl-CoA) (y002246), EC 1.3.3.6
   oxygen + cis-hexadec-7-enoyl-CoA -> hydrogen peroxide + trans-2,cis-7-hexadecadienoyl-CoA  (peroxisome)
   Genes: YALI0E32835g or YALI0E06567g or YALI0D24750g or YALI0C23859g or YALI0E27654g or YALI0F10857g
   Evidence: PMID 12697341
   Note: POX2, POX4, POX5

77. acetyl-CoA C-acyltransferase (cis-tetradec-5-enoyl-CoA) (y002293), EC 2.3.1.16
   coenzyme A + 3-oxo-cis-hexadec-7-enoyl-CoA -> acetyl-CoA + cis-tetradec-5-enoyl-CoA  (peroxisome)
   Genes: YALI0E18568g
   Evidence: PMID 12697341
   Note: Reaction included due to orthology and bidirectional BLAST with S. cerevisiae gene, added by getModelFromHomology

78. acyl-CoA oxidase (cis-tetradec-5-enoyl-CoA) (y002247), EC 1.3.3.6
   oxygen + cis-tetradec-5-enoyl-CoA -> hydrogen peroxide + trans-2,cis-5-tetradecadienoyl-CoA  (peroxisome)
   Genes: YALI0E32835g or YALI0E06567g or YALI0D24750g or YALI0C23859g or YALI0E27654g or YALI0F10857g
   Evidence: PMID 12697341
   Note: POX2, POX4, POX5

79. acetyl-CoA C-acyltransferase (cis-dodec-3-enoyl-CoA) (y002294), EC 2.3.1.16
   coenzyme A + 3-oxo-cis-tetradec-5-enoyl-CoA -> acetyl-CoA + cis-dodec-3-enoyl-CoA  (peroxisome)
   Genes: YALI0E18568g
   Evidence: PMID 12697341
   Note: Reaction included due to orthology and bidirectional BLAST with S. cerevisiae gene, added by getModelFromHomology